Pathway: 2-Oxocarboxylic acid metabolism - Aminobacter sp. MDW-2
KEGG pathway amiw01210
Organism: Aminobacter sp. MDW-2 (Prokaryotes > Bacteria > Alphaproteobacteria > Aminobacter)
Derived from the reference map by orthology, which does not show that the pathway is active here.
Only part of this genome's gene assignments is listed here.
Class: Pathway map

Reactions:
* Pyruvate => (S)-2-Acetolactate. (S)-2-Acetolactate + CO2 <=> 2 Pyruvate (R00226, EC 2.2.1.6). Catalysed by acetolactate synthase I/III small subunit: ilvN (H5P29_14985).
* 2-Oxobutanoate => (S)-2-Aceto-2-hydroxybutanoate. Pyruvate + 2-Oxobutanoate <=> (S)-2-Aceto-2-hydroxybutanoate + CO2 (R08648, EC 2.2.1.6). Catalysed by acetolactate synthase I/III small subunit: ilvN.
* N-Acetyl-L-glutamate => N-Acetyl-L-glutamate 5-phosphate. ATP + N-Acetyl-L-glutamate <=> ADP + N-Acetyl-L-glutamate 5-phosphate (R02649, EC 2.7.2.8). Catalysed by acetylglutamate kinase: argB (H5P29_28365).
* N-Acetyl-L-glutamate 5-phosphate => N-Acetyl-L-glutamate 5-semialdehyde. N-Acetyl-L-glutamate 5-semialdehyde + Orthophosphate + NADP+ <=> N-Acetyl-L-glutamate 5-phosphate + NADPH + H+ (R03443, EC 1.2.1.38). Catalysed by N-acetyl-gamma-glutamyl-phosphate reductase: argC (H5P29_20945).
* (R)-2-Methylmalate => 2-Methylmaleate. (R)-2-Methylmalate <=> 2-Methylmaleate + H2O (R03896, EC 4.2.1.35). Catalysed by 3-isopropylmalate/(R)-2-methylmalate dehydratase small subunit: leuD (H5P29_04925).
* 2-Methylmaleate => D-erythro-3-Methylmalate. 2-Methylmaleate + H2O <=> D-erythro-3-Methylmalate (R03898, EC 4.2.1.35). Catalysed by 3-isopropylmalate/(R)-2-methylmalate dehydratase small subunit: leuD.
* D-erythro-3-Methylmalate => 2-Oxobutanoate. 2-Oxobutanoate + CO2 + NADH + H+ <=> D-erythro-3-Methylmalate + NAD+ (R00994, EC 1.1.1.85). Catalysed by 3-isopropylmalate dehydrogenase: leuB (H5P29_04905).
* alpha-Isopropylmalate => 2-Isopropylmaleate. alpha-Isopropylmalate <=> 2-Isopropylmaleate + H2O (R03968, EC 4.2.1.33). Catalysed by 3-isopropylmalate/(R)-2-methylmalate dehydratase small subunit: leuD.
* 2-Isopropylmaleate => (2R,3S)-3-Isopropylmalate. (2R,3S)-3-Isopropylmalate <=> 2-Isopropylmaleate + H2O (R04001, EC 4.2.1.33). Catalysed by 3-isopropylmalate/(R)-2-methylmalate dehydratase small subunit: leuD.
* (2R,3S)-3-Isopropylmalate => (2S)-2-Isopropyl-3-oxosuccinate. (2R,3S)-3-Isopropylmalate + NAD+ <=> (2S)-2-Isopropyl-3-oxosuccinate + NADH + H+ (R04426, EC 1.1.1.85). Catalysed by 3-isopropylmalate dehydrogenase: leuB.
* 2-Oxoglutarate => Succinyl-CoA. 2-Oxoglutarate + CoA + NAD+ <=> Succinyl-CoA + CO2 + NADH + H+ (R08549, EC 1.2.1.105). Catalysed by 2-oxoglutarate dehydrogenase E2 component (dihydrolipoamide succinyltransferase): odhB (H5P29_05510).
* 2-Oxoadipate => Glutaryl-CoA. 2-Oxoadipate + CoA + NAD+ <=> Glutaryl-CoA + CO2 + NADH + H+ (R01933, EC 1.2.1.-). Catalysed by 2-oxoglutarate dehydrogenase E2 component (dihydrolipoamide succinyltransferase): odhB.
* 3-Methyl-2-oxobutanoic acid => 2-Methylpropanoyl-CoA. 3-Methyl-2-oxobutanoic acid + CoA + NAD+ <=> 2-Methylpropanoyl-CoA + CO2 + NADH + H+ (R01210, EC 1.2.1.25). Catalysed by 2-oxoisovalerate dehydrogenase E1 component subunit alpha: H5P29_09230.
* (S)-3-Methyl-2-oxopentanoic acid => (S)-2-Methylbutanoyl-CoA. (S)-3-Methyl-2-oxopentanoic acid + CoA + NAD+ <=> (S)-2-Methylbutanoyl-CoA + CO2 + NADH + H+ (R03171, EC 1.2.1.25). Catalysed by 2-oxoisovalerate dehydrogenase E1 component subunit alpha: H5P29_09230.
* alpha-Isopropylmalate => (2R,3S)-3-Isopropylmalate. (2R,3S)-3-Isopropylmalate <=> alpha-Isopropylmalate (R10170, EC 4.2.1.33). Catalysed by 3-isopropylmalate/(R)-2-methylmalate dehydratase small subunit: leuD.
* (2R,3S)-3-Isopropylmalate => 4-Methyl-2-oxopentanoate. (2R,3S)-3-Isopropylmalate + NAD+ <=> 4-Methyl-2-oxopentanoate + CO2 + NADH + H+ (R10052, EC 1.1.1.85). Catalysed by 3-isopropylmalate dehydrogenase: leuB.
* 4-Methyl-2-oxopentanoate => 3-Methylbutanoyl-CoA. 4-Methyl-2-oxopentanoate + CoA + NAD+ <=> 3-Methylbutanoyl-CoA + CO2 + NADH + H+ (R01651, EC 1.2.1.25). Catalysed by 2-oxoisovalerate dehydrogenase E1 component subunit alpha: H5P29_09230.
